Carbon metabolism - Candidatus Methylopumilus planktonicus
KEGG pathway mbat01200
Organism: Candidatus Methylopumilus planktonicus (Prokaryotes > Bacteria > Betaproteobacteria > Methylopumilus)
Derived from the reference map by orthology, which does not show that the pathway is active here.
Class: Pathway map

Pentose phosphate pathway (Pentose phosphate cycle) (module M00004, complete in this genome):
(1) beta-D-Glucose 6-phosphate => D-Glucono-1,5-lactone 6-phosphate. beta-D-Glucose 6-phosphate + NADP+ <=> D-Glucono-1,5-lactone 6-phosphate + NADPH + H+ (R02736, EC 1.1.1.363, 1.1.1.49). Catalysed by glucose-6-phosphate 1-dehydrogenase: zwf (BN1208_0649). Alternatively: beta-D-Glucose 6-phosphate + NAD+ <=> D-Glucono-1,5-lactone 6-phosphate + NADH + H+ (R10907, EC 1.1.1.363). Catalysed by glucose-6-phosphate 1-dehydrogenase: zwf.
(2) D-Glucono-1,5-lactone 6-phosphate => 6-Phospho-D-gluconate. D-Glucono-1,5-lactone 6-phosphate + H2O <=> 6-Phospho-D-gluconate (R02035, EC 3.1.1.31). Catalysed by 6-phosphogluconolactonase: gndA (BN1208_0651).
(3) 6-Phospho-D-gluconate => D-Ribulose 5-phosphate. 6-Phospho-D-gluconate + NADP+ <=> D-Ribulose 5-phosphate + CO2 + NADPH + H+ (R01528, EC 1.1.1.44). Catalysed by 6-phosphogluconate dehydrogenase: yqeC (BN1208_0650). Alternatively: 6-Phospho-D-gluconate + NAD+ <=> D-Ribulose 5-phosphate + CO2 + NADH + H+ (R10221, EC 1.1.1.343). Catalysed by 6-phosphogluconate dehydrogenase: yqeC.
(4) D-Ribulose 5-phosphate <=> D-Xylulose 5-phosphate (R01529, EC 5.1.3.1). Catalysed by ribulose-phosphate 3-epimerase: rpe (BN1208_1297).
(5) From the product of step 3: D-Ribulose 5-phosphate <=> D-Ribose 5-phosphate. D-Ribose 5-phosphate <=> D-Ribulose 5-phosphate (R01056, EC 5.3.1.6). Catalysed by ribose 5-phosphate isomerase A: rpiA (BN1208_0100), rpiA (BN1208_0677).
(6) D-Ribose 5-phosphate + D-Xylulose 5-phosphate <=> Sedoheptulose 7-phosphate + D-Glyceraldehyde 3-phosphate. Sedoheptulose 7-phosphate + D-Glyceraldehyde 3-phosphate <=> D-Ribose 5-phosphate + D-Xylulose 5-phosphate (R01641, EC 2.2.1.1). Catalysed by transketolase: tktA (BN1208_1157).
(7) Sedoheptulose 7-phosphate + D-Glyceraldehyde 3-phosphate <=> D-Erythrose 4-phosphate + D-Fructose 6-phosphate (R08575, EC 2.2.1.2). Catalysed by transaldolase: talB (BN1208_0846), tal (BN1208_0901).
(8) D-Erythrose 4-phosphate + D-Xylulose 5-phosphate <=> D-Fructose 6-phosphate + D-Glyceraldehyde 3-phosphate. D-Fructose 6-phosphate + D-Glyceraldehyde 3-phosphate <=> D-Erythrose 4-phosphate + D-Xylulose 5-phosphate (R01067, EC 2.2.1.1). Catalysed by transketolase: tktA.
(9) D-Fructose 6-phosphate <=> alpha-D-Glucose 6-phosphate. alpha-D-Glucose 6-phosphate <=> D-Fructose 6-phosphate (R13199, EC 5.3.1.9). Catalysed by glucose-6-phosphate isomerase: pgi (BN1208_0816).
(10) alpha-D-Glucose 6-phosphate <=> beta-D-Glucose 6-phosphate (R02739, EC 5.3.1.9). Catalysed by glucose-6-phosphate isomerase: pgi.

Entner-Doudoroff pathway, glucose-6P => glyceraldehyde-3P + pyruvate (module M00008, complete in this genome):
(1) beta-D-Glucose 6-phosphate => D-Glucono-1,5-lactone 6-phosphate. Reaction R02736 (zwf), as in step 1 of module M00004.
(2) D-Glucono-1,5-lactone 6-phosphate => 6-Phospho-D-gluconate. Reaction R02035 (gndA), as in step 2 of module M00004.
(3) 6-Phospho-D-gluconate => 2-Dehydro-3-deoxy-6-phospho-D-gluconate. 6-Phospho-D-gluconate <=> 2-Dehydro-3-deoxy-6-phospho-D-gluconate + H2O (R02036, EC 4.2.1.12). Catalysed by phosphogluconate dehydratase: edd (BN1208_1051).
(4) 2-Dehydro-3-deoxy-6-phospho-D-gluconate <=> D-Glyceraldehyde 3-phosphate + Pyruvate (R05605, EC 4.1.2.14). Catalysed by 2-dehydro-3-deoxyphosphogluconate aldolase / (4S)-4-hydroxy-2-oxoglutarate aldolase: eda (BN1208_1050).

Citrate cycle, first carbon oxidation, oxaloacetate => 2-oxoglutarate (module M00010, complete in this genome):
(1) Oxaloacetate + Acetyl-CoA <=> Citrate. Citrate + CoA <=> Acetyl-CoA + H2O + Oxaloacetate (R00351, EC 2.3.3.1). Catalysed by citrate synthase: gltA (BN1208_0059).
(2) Citrate => Isocitrate. Citrate <=> cis-Aconitate + H2O (R01325, EC 4.2.1.3). Catalysed by aconitate hydratase 2 / 2-methylisocitrate dehydratase: acnB (BN1208_0852). Then: Isocitrate <=> cis-Aconitate + H2O (R01900, EC 4.2.1.3). Catalysed by aconitate hydratase 2 / 2-methylisocitrate dehydratase: acnB. Alternatively: Citrate <=> Isocitrate (R01324, EC 4.2.1.3). Catalysed by aconitate hydratase 2 / 2-methylisocitrate dehydratase: acnB.
(3) Isocitrate => 2-Oxoglutarate. Isocitrate + NADP+ <=> Oxalosuccinate + NADPH + H+ (R01899, EC 1.1.1.42). Catalysed by isocitrate dehydrogenase: icd (BN1208_0364). Then: Oxalosuccinate <=> 2-Oxoglutarate + CO2 (R00268, EC 1.1.1.42). Catalysed by isocitrate dehydrogenase: icd. Alternatively: Isocitrate + NADP+ <=> 2-Oxoglutarate + CO2 + NADPH + H+ (R00267, EC 1.1.1.42). Catalysed by isocitrate dehydrogenase: icd.

Pentose phosphate pathway, archaea, fructose-6P => ribose-5P (module M00580, complete in this genome):
(1) D-Fructose 6-phosphate <=> D-arabino-Hex-3-ulose 6-phosphate. D-arabino-Hex-3-ulose 6-phosphate <=> D-Fructose 6-phosphate (R05339, EC 5.3.1.27). Catalysed by 6-phospho-3-hexuloisomerase: hpi (BN1208_0844).
(2) D-arabino-Hex-3-ulose 6-phosphate <=> D-Ribulose 5-phosphate. D-Ribulose 5-phosphate + Formaldehyde <=> D-arabino-Hex-3-ulose 6-phosphate (R05338, EC 4.1.2.43). Catalysed by 3-hexulose-6-phosphate synthase: hps (BN1208_0845).
(3) D-Ribulose 5-phosphate <=> D-Ribose 5-phosphate. Reaction R01056 (rpiA), as in step 5 of module M00004.

Reductive pentose phosphate cycle (Calvin cycle) (module M00165, partly present):
(1) CO2 + D-Ribulose 1,5-bisphosphate => 3-Phospho-D-glycerate. Reaction R00024. No gene is listed for this step.
(2) 3-Phospho-D-glycerate <=> 3-Phospho-D-glyceroyl phosphate. ATP + 3-Phospho-D-glycerate <=> ADP + 3-Phospho-D-glyceroyl phosphate (R01512, EC 2.7.2.3). Catalysed by phosphoglycerate kinase: pgk (BN1208_1155).
(3) 3-Phospho-D-glyceroyl phosphate <=> D-Glyceraldehyde 3-phosphate. D-Glyceraldehyde 3-phosphate + Orthophosphate + NAD+ <=> 3-Phospho-D-glyceroyl phosphate + NADH + H+ (R01061, EC 1.2.1.12). Catalysed by glyceraldehyde 3-phosphate dehydrogenase (phosphorylating): epd (BN1208_1156).
(4) D-Glyceraldehyde 3-phosphate <=> Glycerone phosphate (R01015, EC 5.3.1.1). Catalysed by triosephosphate isomerase (TIM): tpiA (BN1208_0458).
(5) D-Glyceraldehyde 3-phosphate + Glycerone phosphate <=> D-Fructose 1,6-bisphosphate. Reaction R01068. No gene is listed for this step.
(6) D-Fructose 1,6-bisphosphate => D-Fructose 6-phosphate. Reaction R00762. No gene is listed for this step.
(7) D-Fructose 6-phosphate + D-Glyceraldehyde 3-phosphate <=> D-Erythrose 4-phosphate + D-Xylulose 5-phosphate. Reaction R01067 (tktA), as in step 8 of module M00004.
(8) D-Erythrose 4-phosphate + Glycerone phosphate => Sedoheptulose 1,7-bisphosphate. Reaction R01829. No gene is listed for this step.
(9) From the product of step 7: D-Erythrose 4-phosphate + D-Fructose 6-phosphate <=> Sedoheptulose 7-phosphate + D-Glyceraldehyde 3-phosphate. Reaction R08575 (talB, tal), as in step 7 of module M00004.
(10) From the product of step 8: Sedoheptulose 1,7-bisphosphate => Sedoheptulose 7-phosphate. Reaction R01845. No gene is listed for this step.
(11) Sedoheptulose 7-phosphate + D-Glyceraldehyde 3-phosphate <=> D-Ribose 5-phosphate + D-Xylulose 5-phosphate. Reaction R01641 (tktA), as in step 6 of module M00004.
(12) D-Ribose 5-phosphate <=> D-Ribulose 5-phosphate. Reaction R01056 (rpiA), as in step 5 of module M00004.
(13) From the product of step 11: D-Xylulose 5-phosphate <=> D-Ribulose 5-phosphate. Reaction R01529 (rpe), as in step 4 of module M00004.
(14) D-Ribulose 5-phosphate => D-Ribulose 1,5-bisphosphate. Reaction R01523. No gene is listed for this step.

Glycolysis (Embden-Meyerhof pathway), glucose => pyruvate (module M00001, partly present):
(1) alpha-D-Glucose => alpha-D-Glucose 6-phosphate. Reaction R01786 or R02189 or R09085. No gene is listed for this step.
(2) alpha-D-Glucose 6-phosphate <=> D-Fructose 6-phosphate. Reaction R13199 (pgi), as in step 9 of module M00004.
(3) D-Fructose 6-phosphate => D-Fructose 1,6-bisphosphate. Reaction R00756 or R05805. No gene is listed for this step.
(4) D-Fructose 1,6-bisphosphate <=> Glycerone phosphate + D-Glyceraldehyde 3-phosphate. Reaction R01068. No gene is listed for this step.
(5) Glycerone phosphate <=> D-Glyceraldehyde 3-phosphate. Reaction R01015 (tpiA), as in step 4 of module M00165.
(6) D-Glyceraldehyde 3-phosphate <=> 3-Phospho-D-glyceroyl phosphate. Reaction R01061 (epd), as in step 3 of module M00165.
(7) 3-Phospho-D-glyceroyl phosphate <=> 3-Phospho-D-glycerate. Reaction R01512 (pgk), as in step 2 of module M00165.
(8) 3-Phospho-D-glycerate <=> 2-Phospho-D-glycerate. 2-Phospho-D-glycerate <=> 3-Phospho-D-glycerate (R01518, EC 5.4.2.12). Catalysed by 2,3-bisphosphoglycerate-independent phosphoglycerate mutase: gpmI (BN1208_0336).
(9) 2-Phospho-D-glycerate <=> Phosphoenolpyruvate. 2-Phospho-D-glycerate <=> Phosphoenolpyruvate + H2O (R00658, EC 4.2.1.11). Catalysed by enolase 1/2/3: eno (BN1208_0630).
(10) Phosphoenolpyruvate => Pyruvate. Reaction R00200. No gene is listed for this step.

Citrate cycle (TCA cycle, Krebs cycle) (module M00009, partly present):
(1) Acetyl-CoA + Oxaloacetate <=> Citrate. Reaction R00351 (gltA), as in step 1 of module M00010.
(2) Citrate => Isocitrate. Reaction R01325 (acnB), as in step 2 of module M00010. Then: Reaction R01900 (acnB), as in step 2 of module M00010. Alternatively: Reaction R01324 (acnB), as in step 2 of module M00010.
(3) Isocitrate => 2-Oxoglutarate. Reaction R01899 (icd), as in step 3 of module M00010. Then: Reaction R00268 (icd), as in step 3 of module M00010. Alternatively: Reaction R00267 (icd), as in step 3 of module M00010.
(4) 2-Oxoglutarate + Enzyme N6-(lipoyl)lysine => [Dihydrolipoyllysine-residue succinyltransferase] S-succinyldihydrolipoyllysine. Reaction R00621 then R03316 or R01700. No gene is listed for this step.
(5) [Dihydrolipoyllysine-residue succinyltransferase] S-succinyldihydrolipoyllysine => Succinyl-CoA + Enzyme N6-(dihydrolipoyl)lysine. Reaction R02570. No gene is listed for this step.
(6) Enzyme N6-(dihydrolipoyl)lysine => Enzyme N6-(lipoyl)lysine. Enzyme N6-(dihydrolipoyl)lysine + NAD+ <=> Enzyme N6-(lipoyl)lysine + NADH + H+ (R07618, EC 1.8.1.4). Catalysed by dihydrolipoyl dehydrogenase: BN1208_0977.
(7) Succinyl-CoA <=> Succinate. ATP + Succinate + CoA <=> ADP + Orthophosphate + Succinyl-CoA (R00405, EC 6.2.1.5). Catalysed by succinyl-CoA synthetase alpha subunit: sucD (BN1208_0405); succinyl-CoA synthetase beta subunit: sucC (BN1208_0406).
(8) Succinate <=> Fumarate. Reaction R02164. No gene is listed for this step.
(9) Fumarate <=> (S)-Malate. (S)-Malate <=> Fumarate + H2O (R01082, EC 4.2.1.2). Catalysed by fumarate hydratase, class I: BN1208_0851.
(10) (S)-Malate => Oxaloacetate. (S)-Malate + Quinone <=> Oxaloacetate + Hydroquinone (R00361, EC 1.1.5.4). Catalysed by malate dehydrogenase (quinone): mqo (BN1208_0742).

Serine biosynthesis, glycerate-3P => serine (module M00020, partly present):
(1) 3-Phospho-D-glycerate => 3-Phosphonooxypyruvate. Reaction R01513. No gene is listed for this step.
(2) 3-Phosphonooxypyruvate => O-Phospho-L-serine. O-Phospho-L-serine + 2-Oxoglutarate <=> 3-Phosphonooxypyruvate + L-Glutamate (R04173, EC 2.6.1.52). Catalysed by phosphoserine aminotransferase: serC (BN1208_0716).
(3) O-Phospho-L-serine => L-Serine. O-Phospho-L-serine + H2O <=> L-Serine + Orthophosphate (R00582, EC 3.1.3.3). Catalysed by phosphoserine phosphatase: BN1208_0409.

Further reactions:
  Acetyl-CoA => Malonyl-CoA. ATP + Acetyl-CoA + HCO3- <=> ADP + Orthophosphate + Malonyl-CoA (R00742, EC 6.4.1.2). Catalysed by acetyl-CoA carboxylase, biotin carboxylase subunit: accC (BN1208_0007); acetyl-CoA carboxylase carboxyl transferase subunit alpha: accA (BN1208_0956); acetyl-CoA carboxylase carboxyl transferase subunit beta: accD (BN1208_0709); acetyl-CoA carboxylase biotin carboxyl carrier protein: accB (BN1208_0008).
  Pyruvate => Phosphoenolpyruvate. ATP + Pyruvate + H2O <=> AMP + Phosphoenolpyruvate + Orthophosphate (R00199, EC 2.7.9.2). Catalysed by pyruvate, water dikinase: ppsA (BN1208_0847).
  Pyruvate => Oxaloacetate. ATP + Pyruvate + HCO3- <=> ADP + Orthophosphate + Oxaloacetate (R00344, EC 6.4.1.1). Catalysed by pyruvate carboxylase subunit A: cfiB (BN1208_0781); pyruvate carboxylase subunit B: pycB (BN1208_0780).
  Glycine => L-Serine. 5,10-Methylenetetrahydrofolate + Glycine + H2O <=> Tetrahydrofolate + L-Serine (R00945, EC 2.1.2.1). Catalysed by glycine hydroxymethyltransferase: glyA (BN1208_0624).
  Glycine => Ammonia. Glycine + Tetrahydrofolate + NAD+ <=> 5,10-Methylenetetrahydrofolate + Ammonia + CO2 + NADH + H+ (R01221, EC 1.4.1.27). Catalysed by dihydrolipoyl dehydrogenase: BN1208_0977; glycine cleavage system H protein: gcvH (BN1208_0158).
  Acetate => Acetyl-CoA. ATP + Acetate + CoA <=> AMP + Diphosphate + Acetyl-CoA (R00235, EC 6.2.1.1). Catalysed by acetyl-CoA synthetase: acsA (BN1208_0687).
  Formate + Tetrahydrofolate => 10-Formyltetrahydrofolate. Tetrahydrofolate + Formate + ATP <=> ADP + Orthophosphate + 10-Formyltetrahydrofolate (R00943, EC 6.3.4.3). Catalysed by formate--tetrahydrofolate ligase: fhs (BN1208_0733).
  10-Formyltetrahydrofolate => 5,10-Methenyltetrahydrofolate. 5,10-Methenyltetrahydrofolate + H2O <=> 10-Formyltetrahydrofolate + H+ (R01655, EC 3.5.4.9). Catalysed by methylenetetrahydrofolate dehydrogenase (NADP+) / methenyltetrahydrofolate cyclohydrolase: folD (BN1208_0070).
  5,10-Methenyltetrahydrofolate => 5,10-Methylenetetrahydrofolate. 5,10-Methylenetetrahydrofolate + NADP+ <=> 5,10-Methenyltetrahydrofolate + NADPH (R01220, EC 1.5.1.5). Catalysed by methylenetetrahydrofolate dehydrogenase (NADP+) / methenyltetrahydrofolate cyclohydrolase: folD.
  5,10-Methylenetetrahydrofolate => 5-Methyltetrahydrofolate. 5-Methyltetrahydrofolate + NAD+ <=> 5,10-Methylenetetrahydrofolate + NADH + H+ (R07168, EC 1.5.1.54). Catalysed by methylenetetrahydrofolate reductase (NADH): metF (BN1208_0111).
  Dihydrolipoylprotein => Lipoylprotein. Dihydrolipoylprotein + NAD+ <=> Lipoylprotein + NADH + H+ (R03815, EC 1.8.1.4). Catalysed by dihydrolipoyl dehydrogenase: BN1208_0977.
  L-Serine => O-Acetyl-L-serine. L-Serine + Acetyl-CoA <=> O-Acetyl-L-serine + CoA (R00586, EC 2.3.1.30). Catalysed by serine O-acetyltransferase: cysE (BN1208_1001).
  D-Ribose 5-phosphate <=> 5-Phospho-alpha-D-ribose 1-diphosphate. ATP + D-Ribose 5-phosphate <=> AMP + 5-Phospho-alpha-D-ribose 1-diphosphate (R01049, EC 2.7.6.1). Catalysed by ribose-phosphate pyrophosphokinase: prs (BN1208_1079).
  (Z)-But-2-ene-1,2,3-tricarboxylate <=> (2S,3R)-3-Hydroxybutane-1,2,3-tricarboxylate. (2S,3R)-3-Hydroxybutane-1,2,3-tricarboxylate <=> (Z)-But-2-ene-1,2,3-tricarboxylate + H2O (R04425, EC 4.2.1.99). Catalysed by aconitate hydratase 2 / 2-methylisocitrate dehydratase: acnB.
  Pyruvate => Acetyl-CoA. Pyruvate + CoA + NAD+ <=> Acetyl-CoA + CO2 + NADH + H+ (R00209, EC 1.2.1.104). Catalysed by pyruvate dehydrogenase E1 component: aceE (BN1208_0975); dihydrolipoyl dehydrogenase: BN1208_0977; pyruvate dehydrogenase E2 component (dihydrolipoyllysine-residue acetyltransferase): pdhB (BN1208_0976).
  2-Oxoglutarate => Succinyl-CoA. 2-Oxoglutarate + CoA + NAD+ <=> Succinyl-CoA + CO2 + NADH + H+ (R08549, EC 1.2.1.105). Catalysed by dihydrolipoyl dehydrogenase: BN1208_0977.
  alpha-D-Glucose 6-phosphate <=> beta-D-Fructose 6-phosphate (R02740, EC 5.3.1.9). Catalysed by glucose-6-phosphate isomerase: pgi.
  L-Serine => Ammonia + Pyruvate. L-Serine <=> Pyruvate + Ammonia (R00220, EC 4.3.1.19). Catalysed by threonine dehydratase: ilvA (BN1208_0101).
  Formate => CO2. Formate + NAD+ <=> H+ + CO2 + NADH (R00519, EC 1.17.1.9). Catalysed by formate dehydrogenase major subunit: fdhA (BN1208_1192); formate dehydrogenase iron-sulfur subunit: fdhB (BN1208_1193); formate dehydrogenase subunit delta: fdhE (BN1208_1190); formate dehydrogenase subunit gamma: fdhC (BN1208_1194).
  D-Glucono-1,5-lactone => D-Gluconic acid. D-Glucono-1,5-lactone + H2O <=> D-Gluconic acid (R01519, EC 3.1.1.17). Catalysed by gluconolactonase: BN1208_0411.

Modules complete in this genome:
  Citrate cycle, first carbon oxidation, oxaloacetate => 2-oxoglutarate (M00010)
  Pentose phosphate pathway (Pentose phosphate cycle) (M00004)
  PRPP biosynthesis, ribose-5P => PRPP (M00005)
  Pentose phosphate pathway, oxidative phase, glucose-6P => ribulose-5P (M00006)
  Pentose phosphate pathway, non-oxidative phase, fructose-6P => ribose-5P (M00007)
  Entner-Doudoroff pathway, glucose-6P => glyceraldehyde-3P + pyruvate (M00008)
  Pentose phosphate pathway, archaea, fructose-6P => ribose-5P (M00580)
  Pyruvate oxidation, pyruvate => acetyl-CoA (M00307)
